Heme synthesis in Salmonella enterica subsp enterica serovar Enteritidis str 576709
Subsystem of AGORA2 Salmonella enterica subsp enterica serovar Enteritidis str 576709, a genome-scale metabolic model of Salmonella enterica subsp enterica serovar Enteritidis str 576709, version 2.01. It holds 9 reactions and 11 genes.

- Fe2+ + Protoporphyrin -> 2 H+ + Protoheme in the cytosol. Ferrochelatase, Cytosol, encoded by SEEE6709_RS31355. MetaNetX MNXR70157.
- Farnesyl diphosphate + H2O + Protoheme -> Heme O + Diphosphate in the cytosol. Heme O synthase (EC 2.5.1.-), encoded by SEEE6709_RS31595. MetaNetX MNXR83103.
- L-Glutamate 1-semialdehyde <-> 5-Amino-4-oxopentanoate in the cytosol. glutamate-1-semialdehyde aminotransferase (EC 5.4.3.8), encoded by SEEE6709_RS38865. MetaNetX MNXR2422.
- 2 5-Amino-4-oxopentanoate -> 2 H2O + H+ + Porphobilinogen in the cytosol. Porphobilinogen Synthase (EC 4.2.1.24), encoded by SEEE6709_RS31935. Rhea 24067; KEGG R00036; MetaNetX MNXR103095.
- H2O + 4 Porphobilinogen -> Hydroxymethylbilane + 4 Ammonium in the cytosol. Hydroxymethylbilane Synthase (EC 2.5.1.61, 4.3.1.8), encoded by SEEE6709_RS37410. Rhea 13188; KEGG R00084; MetaNetX MNXR100658.
- Hydroxymethylbilane -> H2O + Uroporphyrinogen III in the cytosol. Uroporphyrinogen-Iii Synthase (EC 4.2.1.75), encoded by (SEEE6709_RS37415 or WP_000025494.1) or (SEEE6709_RS31945 or WP_001272703.1). KEGG R03165; MetaNetX MNXR105139.
- 4 H+ + Uroporphyrinogen III -> 4 CO2 + Coproporphyrinogen III in the cytosol. Uroporphyrinogen Decarboxylase (Uroporphyrinogen Iii) (EC 4.1.1.37), encoded by SEEE6709_RS24685. KEGG R03197; MetaNetX MNXR105140.
- Coproporphyrinogen III + 2 H+ + O2 -> 2 CO2 + 2 H2O + Protoporphyrinogen IX in the cytosol. Coproporphyrinogen Oxidase (O2 Required) (EC 1.3.3.3), encoded by SEEE6709_RS25090. Rhea 18260; KEGG R03220; MetaNetX MNXR96880.
- UroporphyrinogenI + 4 H+ -> 4 CO2 + Coproporphyrinogen I in the cytosol. uroporphyrinogen decarboxylase (uroporphyrinogen I) (EC 4.1.1.37), encoded by SEEE6709_RS24685. MetaNetX MNXR5289.